One subsystem of ecKmarx_batch (ecModels, model), a genome-scale metabolic model of an organism that the file does not name: 167 reactions and 39 genes (part 1 of 2).

1. active diffusion: 2-(alpha-hydroxyethyl)thiamine diphosphate [m]=>[c]
   2-(alpha-hydroxyethyl)thiamine diphosphate [mitochondrion] + ATP [mitochondrion] + H2O [mitochondrion] -> 2-(alpha-hydroxyethyl)thiamine diphosphate [cytoplasm] + ADP [mitochondrion] + H+ [mitochondrion] + phosphate [mitochondrion]
   Genes: MDL1 or MDL2 or STE6

2. active diffusion: 4-aminobenzoate [c]=>[e]
   4-aminobenzoate [cytoplasm] + ATP [cytoplasm] + H2O [cytoplasm] -> 4-aminobenzoate [extracellular] + ADP [cytoplasm] + H+ [cytoplasm] + phosphate [cytoplasm]

3. active diffusion: glutathione [m]=>[c]
   ATP [mitochondrion] + glutathione [mitochondrion] + H2O [mitochondrion] -> ADP [mitochondrion] + glutathione [cytoplasm] + H+ [mitochondrion] + phosphate [mitochondrion]
   Genes: ATM1 or MDL1 or MDL2 or STE6

4. active diffusion: hexadec-2-enoyl-CoA [m]=>[c]
   ATP [mitochondrion] + H2O [mitochondrion] + hexadec-2-enoyl-CoA [cytoplasm] -> ADP [mitochondrion] + H+ [mitochondrion] + hexadec-2-enoyl-CoA [mitochondrion] + phosphate [mitochondrion]
   Genes: PXA1

5. active diffusion: histamine [c]=>[e]
   ATP [cytoplasm] + H2O [cytoplasm] + histamine [cytoplasm] -> ADP [cytoplasm] + H+ [cytoplasm] + histamine [extracellular] + phosphate [cytoplasm]
   Genes: BPT1 or CDR4 or MDL1 or MDL2 or PDR5 or PDR5 or SNQ2 or STE6 or YBT1 or YCF1

6. active diffusion: myristoyl-CoA [m]=>[c]
   ATP [mitochondrion] + H2O [mitochondrion] + myristoyl-CoA [cytoplasm] -> ADP [mitochondrion] + H+ [mitochondrion] + myristoyl-CoA [mitochondrion] + phosphate [mitochondrion]
   Genes: PXA1

7. active diffusion: palmitoyl-CoA [m]=>[c]
   ATP [mitochondrion] + H2O [mitochondrion] + palmitoyl-CoA [cytoplasm] -> ADP [mitochondrion] + H+ [mitochondrion] + palmitoyl-CoA [mitochondrion] + phosphate [mitochondrion]
   Genes: PXA1

8. active diffusion: riboflavin [e]=>[c]
   ATP [cytoplasm] + H2O [cytoplasm] + riboflavin [extracellular] -> ADP [cytoplasm] + H+ [cytoplasm] + phosphate [cytoplasm] + riboflavin [cytoplasm]
   Genes: CDR4 or PDR5 or PDR5 or SNQ2

9. active diffusion: TDP [m]=>[c]
   ATP [mitochondrion] + H2O [mitochondrion] + TDP [mitochondrion] -> ADP [mitochondrion] + H+ [mitochondrion] + phosphate [mitochondrion] + TDP [cytoplasm]
   Genes: MDL1 or MDL2 or STE6

10. active diffusion: thiamine [c]=>[e]
   ATP [cytoplasm] + H2O [cytoplasm] + thiamine [cytoplasm] -> ADP [cytoplasm] + H+ [cytoplasm] + phosphate [cytoplasm] + thiamine [extracellular]
   Genes: BPT1 or CDR4 or MDL1 or MDL2 or PDR5 or PDR5 or SNQ2 or STE6 or YBT1 or YCF1

11. active diffusion: trans-tetradec-2-enoyl-CoA [m]=>[c]
   ATP [mitochondrion] + H2O [mitochondrion] + trans-tetradec-2-enoyl-CoA [cytoplasm] -> ADP [mitochondrion] + H+ [mitochondrion] + phosphate [mitochondrion] + trans-tetradec-2-enoyl-CoA [mitochondrion]
   Genes: PXA1

12. active diffusion: butanoic acid [c]=>[e] (arm)
   ATP + butanoic acid + H2O -> pmet_r_1222  (cytoplasm)
   Genes: DNF3 or DRS2 or NEO1 or SPF1 or YPK9

13. active diffusion: butanoic acid [c]=>[e] (No1)
   pmet_r_1222 [cytoplasm] + 2.1786e-06 prot_W0T657 [cytoplasm] -> ADP [cytoplasm] + butanoic acid [extracellular] + H+ [cytoplasm] + phosphate [cytoplasm]
   Genes: DNF3

14. active diffusion: butanoic acid [c]=>[e] (No2)
   pmet_r_1222 [cytoplasm] + 2.1786e-06 prot_W0TAW2 [cytoplasm] -> ADP [cytoplasm] + butanoic acid [extracellular] + H+ [cytoplasm] + phosphate [cytoplasm]
   Genes: DRS2

15. active diffusion: butanoic acid [c]=>[e] (No3)
   pmet_r_1222 [cytoplasm] + 2.1786e-06 prot_W0TIS0 [cytoplasm] -> ADP [cytoplasm] + butanoic acid [extracellular] + H+ [cytoplasm] + phosphate [cytoplasm]
   Genes: NEO1

16. active diffusion: butanoic acid [c]=>[e] (No4)
   pmet_r_1222 [cytoplasm] + 1.1111e-05 prot_W0T427 [cytoplasm] -> ADP [cytoplasm] + butanoic acid [extracellular] + H+ [cytoplasm] + phosphate [cytoplasm]
   Genes: SPF1

17. active diffusion: butanoic acid [c]=>[e] (No5)
   pmet_r_1222 [cytoplasm] + 1.1111e-05 prot_W0TFR6 [cytoplasm] -> ADP [cytoplasm] + butanoic acid [extracellular] + H+ [cytoplasm] + phosphate [cytoplasm]
   Genes: YPK9

18. active diffusion: fecosterol [c]=>[e] (arm)
   ATP + fecosterol + H2O -> pmet_r_1240  (cytoplasm)
   Genes: DNF3 or DRS2 or NEO1 or SPF1 or YPK9

19. active diffusion: fecosterol [c]=>[e] (No1)
   2.1786e-06 prot_W0T657 [cytoplasm] + pmet_r_1240 [cytoplasm] -> ADP [cytoplasm] + fecosterol [extracellular] + H+ [cytoplasm] + phosphate [cytoplasm]
   Genes: DNF3

20. active diffusion: fecosterol [c]=>[e] (No2)
   2.1786e-06 prot_W0TAW2 [cytoplasm] + pmet_r_1240 [cytoplasm] -> ADP [cytoplasm] + fecosterol [extracellular] + H+ [cytoplasm] + phosphate [cytoplasm]
   Genes: DRS2

21. active diffusion: fecosterol [c]=>[e] (No3)
   2.1786e-06 prot_W0TIS0 [cytoplasm] + pmet_r_1240 [cytoplasm] -> ADP [cytoplasm] + fecosterol [extracellular] + H+ [cytoplasm] + phosphate [cytoplasm]
   Genes: NEO1

22. active diffusion: fecosterol [c]=>[e] (No4)
   1.1111e-05 prot_W0T427 [cytoplasm] + pmet_r_1240 [cytoplasm] -> ADP [cytoplasm] + fecosterol [extracellular] + H+ [cytoplasm] + phosphate [cytoplasm]
   Genes: SPF1

23. active diffusion: fecosterol [c]=>[e] (No5)
   1.1111e-05 prot_W0TFR6 [cytoplasm] + pmet_r_1240 [cytoplasm] -> ADP [cytoplasm] + fecosterol [extracellular] + H+ [cytoplasm] + phosphate [cytoplasm]
   Genes: YPK9

24. active diffusion: lanosterol [c]=>[e] (arm)
   ATP + H2O + lanosterol -> pmet_r_1276  (cytoplasm)
   Genes: DNF3 or DRS2 or NEO1 or SPF1 or YPK9

25. active diffusion: lanosterol [c]=>[e] (No1)
   2.1786e-06 prot_W0T657 [cytoplasm] + pmet_r_1276 [cytoplasm] -> ADP [cytoplasm] + H+ [cytoplasm] + lanosterol [extracellular] + phosphate [cytoplasm]
   Genes: DNF3

26. active diffusion: lanosterol [c]=>[e] (No2)
   2.1786e-06 prot_W0TAW2 [cytoplasm] + pmet_r_1276 [cytoplasm] -> ADP [cytoplasm] + H+ [cytoplasm] + lanosterol [extracellular] + phosphate [cytoplasm]
   Genes: DRS2

27. active diffusion: lanosterol [c]=>[e] (No3)
   2.1786e-06 prot_W0TIS0 [cytoplasm] + pmet_r_1276 [cytoplasm] -> ADP [cytoplasm] + H+ [cytoplasm] + lanosterol [extracellular] + phosphate [cytoplasm]
   Genes: NEO1

28. active diffusion: lanosterol [c]=>[e] (No4)
   1.1111e-05 prot_W0T427 [cytoplasm] + pmet_r_1276 [cytoplasm] -> ADP [cytoplasm] + H+ [cytoplasm] + lanosterol [extracellular] + phosphate [cytoplasm]
   Genes: SPF1

29. active diffusion: lanosterol [c]=>[e] (No5)
   1.1111e-05 prot_W0TFR6 [cytoplasm] + pmet_r_1276 [cytoplasm] -> ADP [cytoplasm] + H+ [cytoplasm] + lanosterol [extracellular] + phosphate [cytoplasm]
   Genes: YPK9

30. active diffusion: laurate [c]=>[e] (arm)
   ATP + H2O + laurate -> pmet_r_1277  (cytoplasm)
   Genes: DNF3 or DRS2 or NEO1 or SPF1 or YPK9

31. active diffusion: laurate [c]=>[e] (No1)
   2.1786e-06 prot_W0T657 [cytoplasm] + pmet_r_1277 [cytoplasm] -> ADP [cytoplasm] + H+ [cytoplasm] + laurate [extracellular] + phosphate [cytoplasm]
   Genes: DNF3

32. active diffusion: laurate [c]=>[e] (No2)
   2.1786e-06 prot_W0TAW2 [cytoplasm] + pmet_r_1277 [cytoplasm] -> ADP [cytoplasm] + H+ [cytoplasm] + laurate [extracellular] + phosphate [cytoplasm]
   Genes: DRS2

33. active diffusion: laurate [c]=>[e] (No3)
   2.1786e-06 prot_W0TIS0 [cytoplasm] + pmet_r_1277 [cytoplasm] -> ADP [cytoplasm] + H+ [cytoplasm] + laurate [extracellular] + phosphate [cytoplasm]
   Genes: NEO1

34. active diffusion: laurate [c]=>[e] (No4)
   1.1111e-05 prot_W0T427 [cytoplasm] + pmet_r_1277 [cytoplasm] -> ADP [cytoplasm] + H+ [cytoplasm] + laurate [extracellular] + phosphate [cytoplasm]
   Genes: SPF1

35. active diffusion: laurate [c]=>[e] (No5)
   1.1111e-05 prot_W0TFR6 [cytoplasm] + pmet_r_1277 [cytoplasm] -> ADP [cytoplasm] + H+ [cytoplasm] + laurate [extracellular] + phosphate [cytoplasm]
   Genes: YPK9

36. active diffusion: vitamin D3 [c]=>[e] (arm)
   ATP + H2O + vitamin D3 -> pmet_r_1307  (cytoplasm)
   Genes: DNF3 or DRS2 or NEO1 or SPF1 or YPK9

37. active diffusion: vitamin D3 [c]=>[e] (No1)
   2.1786e-06 prot_W0T657 [cytoplasm] + pmet_r_1307 [cytoplasm] -> ADP [cytoplasm] + H+ [cytoplasm] + phosphate [cytoplasm] + vitamin D3 [extracellular]
   Genes: DNF3

38. active diffusion: vitamin D3 [c]=>[e] (No2)
   2.1786e-06 prot_W0TAW2 [cytoplasm] + pmet_r_1307 [cytoplasm] -> ADP [cytoplasm] + H+ [cytoplasm] + phosphate [cytoplasm] + vitamin D3 [extracellular]
   Genes: DRS2

39. active diffusion: vitamin D3 [c]=>[e] (No3)
   2.1786e-06 prot_W0TIS0 [cytoplasm] + pmet_r_1307 [cytoplasm] -> ADP [cytoplasm] + H+ [cytoplasm] + phosphate [cytoplasm] + vitamin D3 [extracellular]
   Genes: NEO1

40. active diffusion: vitamin D3 [c]=>[e] (No4)
   1.1111e-05 prot_W0T427 [cytoplasm] + pmet_r_1307 [cytoplasm] -> ADP [cytoplasm] + H+ [cytoplasm] + phosphate [cytoplasm] + vitamin D3 [extracellular]
   Genes: SPF1

41. active diffusion: vitamin D3 [c]=>[e] (No5)
   1.1111e-05 prot_W0TFR6 [cytoplasm] + pmet_r_1307 [cytoplasm] -> ADP [cytoplasm] + H+ [cytoplasm] + phosphate [cytoplasm] + vitamin D3 [extracellular]
   Genes: YPK9

42. active diffusion: adenosine [c]=>[e]
   adenosine [cytoplasm] + ATP [cytoplasm] + H2O [cytoplasm] -> adenosine [extracellular] + ADP [cytoplasm] + H+ [cytoplasm] + phosphate [cytoplasm]
   Genes: ADP1 or CDR4 or PDR5 or PDR5 or SNQ2

43. active diffusion: adenosine [e]=>[c]
   adenosine [extracellular] + ATP [cytoplasm] + H2O [cytoplasm] -> adenosine [cytoplasm] + ADP [cytoplasm] + H+ [cytoplasm] + phosphate [cytoplasm]
   Genes: CDR4 or PDR5 or PDR5 or SNQ2

44. active diffusion: D-glucitol [c]=>[e]
   ATP [cytoplasm] + D-glucitol [cytoplasm] + H2O [cytoplasm] -> ADP [cytoplasm] + D-glucitol [extracellular] + H+ [cytoplasm] + phosphate [cytoplasm]
   Genes: COX7 or KLMA_30456 or KLMA_40511 or KLMA_60198 or KLMA_70295 or MDJ2 or PXA1 or SBH1 or SDH4 or SEC61 or SEC66 or SRP102 or SSH1 or TIM17 or TIM18 or TIM21 or TIM22 or TOM20 or YET1 or YET3

45. active diffusion: D-glucitol [e]=>[c]
   ATP [cytoplasm] + D-glucitol [extracellular] + H2O [cytoplasm] -> ADP [cytoplasm] + D-glucitol [cytoplasm] + H+ [cytoplasm] + phosphate [cytoplasm]
   Genes: CDR4 or PDR5 or PDR5 or SNQ2

46. active diffusion: D-mannitol [c]=>[e]
   ATP [cytoplasm] + D-mannitol [cytoplasm] + H2O [cytoplasm] -> ADP [cytoplasm] + D-mannitol [extracellular] + H+ [cytoplasm] + phosphate [cytoplasm]
   Genes: COX7 or KLMA_30456 or KLMA_40511 or KLMA_60198 or KLMA_70295 or MDJ2 or PXA1 or SBH1 or SDH4 or SEC61 or SEC66 or SRP102 or SSH1 or TIM17 or TIM18 or TIM21 or TIM22 or TOM20 or YET1 or YET3

47. active diffusion: D-mannitol [e]<=>[c]
   ATP [cytoplasm] + D-mannitol [extracellular] + H2O [cytoplasm] -> ADP [cytoplasm] + D-mannitol [cytoplasm] + H+ [cytoplasm] + phosphate [cytoplasm]
   Genes: CDR4 or PDR5 or PDR5 or SNQ2

48. active diffusion: decanoate [c]=>[e]
   ATP [cytoplasm] + decanoate [cytoplasm] + H2O [cytoplasm] -> ADP [cytoplasm] + decanoate [extracellular] + H+ [cytoplasm] + phosphate [cytoplasm]
   Genes: COX7 or KLMA_30456 or KLMA_40511 or KLMA_60198 or KLMA_70295 or MDJ2 or SBH1 or SDH4 or SEC61 or SEC66 or SRP102 or SSH1 or TIM17 or TIM18 or TIM21 or TIM22 or TOM20 or YET1 or YET3

49. active diffusion: decanoate [e]=>[c]
   ATP [extracellular] + decanoate [extracellular] + H2O [extracellular] -> ADP [extracellular] + decanoate [cytoplasm] + H+ [extracellular] + phosphate [extracellular]
   Genes: COX7 or KLMA_30456 or KLMA_40511 or KLMA_60198 or KLMA_70295 or MDJ2 or SBH1 or SDH4 or SEC61 or SEC66 or SRP102 or SSH1 or TIM17 or TIM18 or TIM21 or TIM22 or TOM20 or YET1 or YET3

50. active diffusion: decanoate [c]=>[m]
   ATP [mitochondrion] + decanoate [cytoplasm] + H2O [mitochondrion] -> ADP [mitochondrion] + decanoate [mitochondrion] + H+ [mitochondrion] + phosphate [mitochondrion]
   Genes: HRD1 or HRD3 or USA1

51. active diffusion: decanoate [m]=>[c]
   ATP [mitochondrion] + decanoate [mitochondrion] + H2O [mitochondrion] -> ADP [mitochondrion] + decanoate [cytoplasm] + H+ [mitochondrion] + phosphate [mitochondrion]
   Genes: COX7 or KLMA_30456 or KLMA_40511 or KLMA_60198 or KLMA_70295 or MDJ2 or SBH1 or SDH4 or SEC61 or SEC66 or SRP102 or SSH1 or TIM17 or TIM18 or TIM21 or TIM22 or TOM20 or YET1 or YET3

52. active diffusion: decanoate [e]=>[c]
   ATP [cytoplasm] + decanoate [extracellular] + H2O [cytoplasm] -> ADP [cytoplasm] + decanoate [cytoplasm] + H+ [cytoplasm] + phosphate [cytoplasm]
   Genes: HRD1 or HRD3 or USA1

53. active diffusion: episterol [e]=>[c]
   ATP [cytoplasm] + episterol [extracellular] + H2O [cytoplasm] -> ADP [cytoplasm] + episterol [cytoplasm] + H+ [cytoplasm] + phosphate [cytoplasm]
   Genes: CDR4 or PDR5 or PDR5 or SNQ2

54. active diffusion: episterol [c]=>[e] (arm)
   ATP + episterol + H2O -> pmet_r_1232  (cytoplasm)
   Genes: DNF3 or DRS2 or NEO1 or SPF1 or YPK9

55. active diffusion: episterol [c]=>[e] (No1)
   2.1786e-06 prot_W0T657 [cytoplasm] + pmet_r_1232 [cytoplasm] -> ADP [cytoplasm] + episterol [extracellular] + H+ [cytoplasm] + phosphate [cytoplasm]
   Genes: DNF3

56. active diffusion: episterol [c]=>[e] (No2)
   2.1786e-06 prot_W0TAW2 [cytoplasm] + pmet_r_1232 [cytoplasm] -> ADP [cytoplasm] + episterol [extracellular] + H+ [cytoplasm] + phosphate [cytoplasm]
   Genes: DRS2

57. active diffusion: episterol [c]=>[e] (No3)
   2.1786e-06 prot_W0TIS0 [cytoplasm] + pmet_r_1232 [cytoplasm] -> ADP [cytoplasm] + episterol [extracellular] + H+ [cytoplasm] + phosphate [cytoplasm]
   Genes: NEO1

58. active diffusion: episterol [c]=>[e] (No4)
   1.1111e-05 prot_W0T427 [cytoplasm] + pmet_r_1232 [cytoplasm] -> ADP [cytoplasm] + episterol [extracellular] + H+ [cytoplasm] + phosphate [cytoplasm]
   Genes: SPF1

59. active diffusion: episterol [c]=>[e] (No5)
   1.1111e-05 prot_W0TFR6 [cytoplasm] + pmet_r_1232 [cytoplasm] -> ADP [cytoplasm] + episterol [extracellular] + H+ [cytoplasm] + phosphate [cytoplasm]
   Genes: YPK9

60. active diffusion: ergosta-5,7,22,24(28)-tetraen-3beta-ol [e]=>[c]
   ATP [cytoplasm] + ergosta-5,7,22,24(28)-tetraen-3beta-ol [extracellular] + H2O [cytoplasm] -> ADP [cytoplasm] + ergosta-5,7,22,24(28)-tetraen-3beta-ol [cytoplasm] + H+ [cytoplasm] + phosphate [cytoplasm]
   Genes: CDR4 or PDR5 or PDR5 or SNQ2

61. active diffusion: ergosta-5,7,22,24(28)-tetraen-3beta-ol [c]=>[e] (arm)
   ATP + ergosta-5,7,22,24(28)-tetraen-3beta-ol + H2O -> pmet_r_1234  (cytoplasm)
   Genes: DNF3 or DRS2 or NEO1 or SPF1 or YPK9

62. active diffusion: ergosta-5,7,22,24(28)-tetraen-3beta-ol [c]=>[e] (No1)
   2.1786e-06 prot_W0T657 [cytoplasm] + pmet_r_1234 [cytoplasm] -> ADP [cytoplasm] + ergosta-5,7,22,24(28)-tetraen-3beta-ol [extracellular] + H+ [cytoplasm] + phosphate [cytoplasm]
   Genes: DNF3

63. active diffusion: ergosta-5,7,22,24(28)-tetraen-3beta-ol [c]=>[e] (No2)
   2.1786e-06 prot_W0TAW2 [cytoplasm] + pmet_r_1234 [cytoplasm] -> ADP [cytoplasm] + ergosta-5,7,22,24(28)-tetraen-3beta-ol [extracellular] + H+ [cytoplasm] + phosphate [cytoplasm]
   Genes: DRS2

64. active diffusion: ergosta-5,7,22,24(28)-tetraen-3beta-ol [c]=>[e] (No3)
   2.1786e-06 prot_W0TIS0 [cytoplasm] + pmet_r_1234 [cytoplasm] -> ADP [cytoplasm] + ergosta-5,7,22,24(28)-tetraen-3beta-ol [extracellular] + H+ [cytoplasm] + phosphate [cytoplasm]
   Genes: NEO1

65. active diffusion: ergosta-5,7,22,24(28)-tetraen-3beta-ol [c]=>[e] (No4)
   1.1111e-05 prot_W0T427 [cytoplasm] + pmet_r_1234 [cytoplasm] -> ADP [cytoplasm] + ergosta-5,7,22,24(28)-tetraen-3beta-ol [extracellular] + H+ [cytoplasm] + phosphate [cytoplasm]
   Genes: SPF1

66. active diffusion: ergosta-5,7,22,24(28)-tetraen-3beta-ol [c]=>[e] (No5)
   1.1111e-05 prot_W0TFR6 [cytoplasm] + pmet_r_1234 [cytoplasm] -> ADP [cytoplasm] + ergosta-5,7,22,24(28)-tetraen-3beta-ol [extracellular] + H+ [cytoplasm] + phosphate [cytoplasm]
   Genes: YPK9

67. active diffusion: ergosterol [e]=>[c]
   ATP [cytoplasm] + ergosterol [extracellular] + H2O [cytoplasm] -> ADP [cytoplasm] + ergosterol [cytoplasm] + H+ [cytoplasm] + phosphate [cytoplasm]
   Genes: CDR4 or PDR5 or PDR5 or SNQ2

68. active diffusion: ergosterol [c]=>[e] (arm)
   ATP + ergosterol + H2O -> pmet_r_1236  (cytoplasm)
   Genes: DNF3 or DRS2 or NEO1 or SPF1 or YPK9

69. active diffusion: ergosterol [c]=>[e] (No1)
   2.1786e-06 prot_W0T657 [cytoplasm] + pmet_r_1236 [cytoplasm] -> ADP [cytoplasm] + ergosterol [extracellular] + H+ [cytoplasm] + phosphate [cytoplasm]
   Genes: DNF3

70. active diffusion: ergosterol [c]=>[e] (No2)
   2.1786e-06 prot_W0TAW2 [cytoplasm] + pmet_r_1236 [cytoplasm] -> ADP [cytoplasm] + ergosterol [extracellular] + H+ [cytoplasm] + phosphate [cytoplasm]
   Genes: DRS2

71. active diffusion: ergosterol [c]=>[e] (No3)
   2.1786e-06 prot_W0TIS0 [cytoplasm] + pmet_r_1236 [cytoplasm] -> ADP [cytoplasm] + ergosterol [extracellular] + H+ [cytoplasm] + phosphate [cytoplasm]
   Genes: NEO1

72. active diffusion: ergosterol [c]=>[e] (No4)
   1.1111e-05 prot_W0T427 [cytoplasm] + pmet_r_1236 [cytoplasm] -> ADP [cytoplasm] + ergosterol [extracellular] + H+ [cytoplasm] + phosphate [cytoplasm]
   Genes: SPF1

73. active diffusion: ergosterol [c]=>[e] (No5)
   1.1111e-05 prot_W0TFR6 [cytoplasm] + pmet_r_1236 [cytoplasm] -> ADP [cytoplasm] + ergosterol [extracellular] + H+ [cytoplasm] + phosphate [cytoplasm]
   Genes: YPK9

74. active diffusion: ethanol [c]=>[e]
   ATP [cytoplasm] + ethanol [cytoplasm] + H2O [cytoplasm] -> ADP [cytoplasm] + ethanol [extracellular] + H+ [cytoplasm] + phosphate [cytoplasm]
   Genes: ADP1 or CDR4 or PDR5 or PDR5 or SNQ2

75. active diffusion: ethanol [e]=>[c]
   ATP [cytoplasm] + ethanol [extracellular] + H2O [cytoplasm] -> ADP [cytoplasm] + ethanol [cytoplasm] + H+ [cytoplasm] + phosphate [cytoplasm]
   Genes: CDR4 or PDR5 or PDR5 or SNQ2

76. active diffusion: L-arginine [c]=>[e]
   ATP [cytoplasm] + H2O [cytoplasm] + L-arginine [cytoplasm] -> ADP [cytoplasm] + H+ [cytoplasm] + L-arginine [extracellular] + phosphate [cytoplasm]
   Genes: ADP1 or CDR4 or PDR5 or PDR5 or SNQ2

77. active diffusion: L-arginine [e]=>[c]
   ATP [cytoplasm] + H2O [cytoplasm] + L-arginine [extracellular] -> ADP [cytoplasm] + H+ [cytoplasm] + L-arginine [cytoplasm] + phosphate [cytoplasm]
   Genes: CDR4 or PDR5 or PDR5 or SNQ2

78. active diffusion: L-asparagine [c]=>[e]
   ATP [cytoplasm] + H2O [cytoplasm] + L-asparagine [cytoplasm] -> ADP [cytoplasm] + H+ [cytoplasm] + L-asparagine [extracellular] + phosphate [cytoplasm]
   Genes: ADP1 or CDR4 or PDR5 or PDR5 or SNQ2

79. active diffusion: L-asparagine [e]=>[c]
   ATP [cytoplasm] + H2O [cytoplasm] + L-asparagine [extracellular] -> ADP [cytoplasm] + H+ [cytoplasm] + L-asparagine [cytoplasm] + phosphate [cytoplasm]
   Genes: CDR4 or PDR5 or PDR5 or SNQ2

80. active diffusion: L-citrulline [e]=>[c]
   ATP [cytoplasm] + H2O [cytoplasm] + L-citrulline [extracellular] -> ADP [cytoplasm] + H+ [cytoplasm] + L-citrulline [cytoplasm] + phosphate [cytoplasm]
   Genes: CDR4 or PDR5 or PDR5 or SNQ2

81. active diffusion: L-citrulline [c]=>[e] (arm)
   ATP + H2O + L-citrulline -> pmet_r_1248  (cytoplasm)
   Genes: ADP1 or CDR4 or DNF3 or DRS2 or NEO1 or PDR5 or PDR5 or SNQ2 or SPF1 or YPK9

82. active diffusion: L-citrulline [c]=>[e] (No1)
   pmet_r_1248 [cytoplasm] + 2.1786e-06 prot_W0TA08 [cytoplasm] -> ADP [cytoplasm] + H+ [cytoplasm] + L-citrulline [extracellular] + phosphate [cytoplasm]
   Genes: ADP1

83. active diffusion: L-citrulline [c]=>[e] (No2)
   pmet_r_1248 [cytoplasm] + 2.1786e-06 prot_W0T3V0 [cytoplasm] -> ADP [cytoplasm] + H+ [cytoplasm] + L-citrulline [extracellular] + phosphate [cytoplasm]
   Genes: CDR4

84. active diffusion: L-citrulline [c]=>[e] (No3)
   2.1786e-06 prot_W0T657 [cytoplasm] + pmet_r_1248 [cytoplasm] -> ADP [cytoplasm] + H+ [cytoplasm] + L-citrulline [extracellular] + phosphate [cytoplasm]
   Genes: DNF3

85. active diffusion: L-citrulline [c]=>[e] (No4)
   2.1786e-06 prot_W0TAW2 [cytoplasm] + pmet_r_1248 [cytoplasm] -> ADP [cytoplasm] + H+ [cytoplasm] + L-citrulline [extracellular] + phosphate [cytoplasm]
   Genes: DRS2

Subsystem: Transport reaction (active diffusion)